SRR9220400.asm1 (Gibbons-Lab/2021_microbiome_course_data): Sulfur metabolism
Organism: an organism or community that the file does not name
4 reactions and 5 genes.
The model file names no subsystems; reactions are grouped by the subsystem or pathway that their identifiers have in BiGG, VMH, KEGG or MetaCyc, so a group may be only a fragment of its pathway.

- Adenosine 5'-phosphosulfate + Reduced thioredoxin -> AMP + 2 H+ + Sulfite + Oxidized thioredoxin in the cytosol. Adenosine 5'-phosphosulfate reductase; (EC 1.8.4.10), encoded by k141_144_65 or k141_15_6 or k141_166_14.
- Adenosine 5'-phosphosulfate + Glutaredoxin (reduced) -> AMP + Glutaredoxin (oxidized) + 2 H+ + Sulfite in the cytosol. Adenosine 5  phosphosulfate reductase, encoded by k141_75_44.
- Reduced FMN + O2 + Pentanesulfonate -> FMN C17H19N4O9P + H2O + H+ + Pentanal + Sulfite in the cytosol. FMNH2 dependent monooxygenase  pentanesulfonate, encoded by k141_124_125.
- Reduced FMN + O2 + Taurine -> Aminoacetaldehyde + FMN C17H19N4O9P + H2O + H+ + Sulfite in the cytosol. FMNH2 dependent monooxygenase, encoded by k141_124_125.